One subsystem of iJO1366b (jarlemag/Metabolic-network-analysis), a genome-scale metabolic model of Escherichia coli str. K-12 substr. MG1655: 332 reactions and 248 genes (part 1 of 2).

1. 1,2 diacylglycerol transport via flipping (periplasm to cytoplasm, n-C12:0)
   1,2-Diacyl-sn-glycerol (didodecanoyl, n-C12:0) [periplasm] -> 1,2-Diacyl-sn-glycerol (didodecanoyl, n-C12:0) [cytoplasm]

2. 1,2 diacylglycerol transport via flipping (periplasm to cytoplasm, n-C14:0)
   1,2-Diacyl-sn-glycerol (ditetradecanoyl, n-C14:0) [periplasm] -> 1,2-Diacyl-sn-glycerol (ditetradecanoyl, n-C14:0) [cytoplasm]

3. 1,2 diacylglycerol transport via flipping (periplasm to cytoplasm, n-C14:1)
   1,2-Diacyl-sn-glycerol (ditetradec-7-enoyl, n-C14:1) [periplasm] -> 1,2-Diacyl-sn-glycerol (ditetradec-7-enoyl, n-C14:1) [cytoplasm]

4. 1,2 diacylglycerol transport via flipping (periplasm to cytoplasm, n-C16:0)
   1,2-Diacyl-sn-glycerol (dihexadecanoyl, n-C16:0) [periplasm] -> 1,2-Diacyl-sn-glycerol (dihexadecanoyl, n-C16:0) [cytoplasm]

5. 1,2 diacylglycerol transport via flipping (periplasm to cytoplasm, n-C16:1)
   1,2-Diacyl-sn-glycerol (dihexadec-9-enoyl, n-C16:1) [periplasm] -> 1,2-Diacyl-sn-glycerol (dihexadec-9-enoyl, n-C16:1) [cytoplasm]

6. 1,2 diacylglycerol transport via flipping (periplasm to cytoplasm, n-C18:0)
   1,2-Diacyl-sn-glycerol (dioctadecanoyl, n-C18:0) [periplasm] -> 1,2-Diacyl-sn-glycerol (dioctadecanoyl, n-C18:0) [cytoplasm]

7. 1,2 diacylglycerol transport via flipping (periplasm to cytoplasm, n-C18:1)
   1,2-Diacyl-sn-glycerol (dioctadec-11-enoyl, n-C18:1) [periplasm] -> 1,2-Diacyl-sn-glycerol (dioctadec-11-enoyl, n-C18:1) [cytoplasm]

8. (R)-Propane-1,2-diol facilitated transport (periplasm)
   (R)-Propane-1,2-diol [periplasm] <-> (R)-Propane-1,2-diol [cytoplasm]

9. (S)-Propane-1,2-diol facilitated transport (periplasm)
   (S)-Propane-1,2-diol [periplasm] <-> (S)-Propane-1,2-diol [cytoplasm]

10. 1,4-alpha-D-glucan transport via ABC system (periplasm)
   ATP [cytoplasm] + H2O [cytoplasm] + 1,4-alpha-D-glucan [periplasm] -> 1,4-alpha-D-glucan [cytoplasm] + ADP [cytoplasm] + H+ [cytoplasm] + Phosphate [cytoplasm]
   Genes: malE [b4034] and malF [b4033] and malG [b4032] and malK [b4035]

11. 2,3-diaminopropionate transport in via proton symport
   2,3-diaminopropionate [periplasm] + H+ [periplasm] -> 2,3-diaminopropionate [cytoplasm] + H+ [cytoplasm]

12. 2-Acyl-sn-glycero-3-phosphatidate (n-C12:0) transporter via facilitated diffusion (periplasm)
   2-dodecanoyl-sn-glycerol 3-phosphate [periplasm] -> 2-dodecanoyl-sn-glycerol 3-phosphate [cytoplasm]
   Genes: lplT [b2835]

13. 2-Acyl-sn-glycero-3-phosphatidate (n-C14:0) transporter via facilitated diffusion (periplasm)
   2-tetradecanoyl-sn-glycerol 3-phosphate [periplasm] -> 2-tetradecanoyl-sn-glycerol 3-phosphate [cytoplasm]
   Genes: lplT [b2835]

14. 2-Acyl-sn-glycero-3-phosphatidate (n-C14:1) transporter via facilitated diffusion (periplasm)
   2-tetradec-7-enoyl-sn-glycerol 3-phosphate [periplasm] -> 2-tetradec-7-enoyl-sn-glycerol 3-phosphate [cytoplasm]
   Genes: lplT [b2835]

15. 2-Acyl-sn-glycero-3-phosphatidate (n-C16:0) transporter via facilitated diffusion (periplasm)
   2-hexadecanoyl-sn-glycerol 3-phosphate [periplasm] -> 2-hexadecanoyl-sn-glycerol 3-phosphate [cytoplasm]
   Genes: lplT [b2835]

16. 2-Acyl-sn-glycero-3-phosphatidate (n-C16:1) transporter via facilitated diffusion (periplasm)
   2-hexadec-9-enoyl-sn-glycerol 3-phosphate [periplasm] -> 2-hexadec-9-enoyl-sn-glycerol 3-phosphate [cytoplasm]
   Genes: lplT [b2835]

17. 2-Acyl-sn-glycero-3-phosphatidate (n-C18:0) transporter via facilitated diffusion (periplasm)
   2-octadecanoyl-sn-glycerol 3-phosphate [periplasm] -> 2-octadecanoyl-sn-glycerol 3-phosphate [cytoplasm]
   Genes: lplT [b2835]

18. 2-Acyl-sn-glycero-3-phosphatidate (n-C18:1) transporter via facilitated diffusion (periplasm)
   2-octadec-11-enoyl-sn-glycerol 3-phosphate [periplasm] -> 2-octadec-11-enoyl-sn-glycerol 3-phosphate [cytoplasm]
   Genes: lplT [b2835]

19. 2-Acyl-sn-glycero-3-phosphoethanolamine (n-C12:0) transporter via facilitated diffusion (periplasm)
   2-Acyl-sn-glycero-3-phosphoethanolamine (n-C12:0) [periplasm] -> 2-Acyl-sn-glycero-3-phosphoethanolamine (n-C12:0) [cytoplasm]
   Genes: lplT [b2835]

20. 2-Acyl-sn-glycero-3-phosphoethanolamine (n-C14:0) transporter via facilitated diffusion (periplasm)
   2-Acyl-sn-glycero-3-phosphoethanolamine (n-C14:0) [periplasm] -> 2-Acyl-sn-glycero-3-phosphoethanolamine (n-C14:0) [cytoplasm]
   Genes: lplT [b2835]

21. 2-Acyl-sn-glycero-3-phosphoethanolamine (n-C14:1) transporter via facilitated diffusion (periplasm)
   2-Acyl-sn-glycero-3-phosphoethanolamine (n-C14:1) [periplasm] -> 2-Acyl-sn-glycero-3-phosphoethanolamine (n-C14:1) [cytoplasm]
   Genes: lplT [b2835]

22. 2-Acyl-sn-glycero-3-phosphoethanolamine (n-C16:0) transporter via facilitated diffusion (periplasm)
   2-Acyl-sn-glycero-3-phosphoethanolamine (n-C16:0) [periplasm] -> 2-Acyl-sn-glycero-3-phosphoethanolamine (n-C16:0) [cytoplasm]
   Genes: lplT [b2835]

23. 2-Acyl-sn-glycero-3-phosphoethanolamine (n-C16:1) transporter via facilitated diffusion (periplasm)
   2-Acyl-sn-glycero-3-phosphoethanolamine (n-C16:1) [periplasm] -> 2-Acyl-sn-glycero-3-phosphoethanolamine (n-C16:1) [cytoplasm]
   Genes: lplT [b2835]

24. 2-Acyl-sn-glycero-3-phosphoethanolamine (n-C18:0) transporter via facilitated diffusion (periplasm)
   2-Acyl-sn-glycero-3-phosphoethanolamine (n-C18:0) [periplasm] -> 2-Acyl-sn-glycero-3-phosphoethanolamine (n-C18:0) [cytoplasm]
   Genes: lplT [b2835]

25. 2-Acyl-sn-glycero-3-phosphoethanolamine (n-C18:1) transporter via facilitated diffusion (periplasm)
   2-Acyl-sn-glycero-3-phosphoethanolamine (n-C18:1) [periplasm] -> 2-Acyl-sn-glycero-3-phosphoethanolamine (n-C18:1) [cytoplasm]
   Genes: lplT [b2835]

26. 2-Acyl-sn-glycero-3-phosphoglycerol (n-C12:0) transporter via facilitated diffusion (periplasm)
   2-Acyl-sn-glycero-3-phosphoglycerol (n-C12:0) [periplasm] -> 2-Acyl-sn-glycero-3-phosphoglycerol (n-C12:0) [cytoplasm]
   Genes: lplT [b2835]

27. 2-Acyl-sn-glycero-3-phosphoglycerol (n-C14:0) transporter via facilitated diffusion (periplasm)
   2-Acyl-sn-glycero-3-phosphoglycerol (n-C14:0) [periplasm] -> 2-Acyl-sn-glycero-3-phosphoglycerol (n-C14:0) [cytoplasm]
   Genes: lplT [b2835]

28. 2-Acyl-sn-glycero-3-phosphoglycerol (n-C14:1) transporter via facilitated diffusion (periplasm)
   2-Acyl-sn-glycero-3-phosphoglycerol (n-C14:1) [periplasm] -> 2-Acyl-sn-glycero-3-phosphoglycerol (n-C14:1) [cytoplasm]
   Genes: lplT [b2835]

29. 2-Acyl-sn-glycero-3-phosphoglycerol (n-C16:0) transporter via facilitated diffusion (periplasm)
   2-Acyl-sn-glycero-3-phosphoglycerol (n-C16:0) [periplasm] -> 2-Acyl-sn-glycero-3-phosphoglycerol (n-C16:0) [cytoplasm]
   Genes: lplT [b2835]

30. 2-Acyl-sn-glycero-3-phosphoglycerol (n-C16:1) transporter via facilitated diffusion (periplasm)
   2-Acyl-sn-glycero-3-phosphoglycerol (n-C16:1) [periplasm] -> 2-Acyl-sn-glycero-3-phosphoglycerol (n-C16:1) [cytoplasm]
   Genes: lplT [b2835]

31. 2-Acyl-sn-glycero-3-phosphoglycerol (n-C18:0) transporter via facilitated diffusion (periplasm)
   2-Acyl-sn-glycero-3-phosphoglycerol (n-C18:0) [periplasm] -> 2-Acyl-sn-glycero-3-phosphoglycerol (n-C18:0) [cytoplasm]
   Genes: lplT [b2835]

32. 2-Acyl-sn-glycero-3-phosphoglycerol (n-C18:1) transporter via facilitated diffusion (periplasm)
   2-Acyl-sn-glycero-3-phosphoglycerol (n-C18:1) [periplasm] -> 2-Acyl-sn-glycero-3-phosphoglycerol (n-C18:1) [cytoplasm]
   Genes: lplT [b2835]

33. 3-hydroxypropionate transport via proton symport (periplasm)
   3-Hydroxypropanoate [cytoplasm] + H+ [cytoplasm] -> 3-Hydroxypropanoate [periplasm] + H+ [periplasm]

34. 5-Dehydro-D-gluconate transport via proton symport, reversible (periplasm)
   5-Dehydro-D-gluconate [periplasm] + H+ [periplasm] <-> 5-Dehydro-D-gluconate [cytoplasm] + H+ [cytoplasm]
   Genes: idnT [b4265]

35. 5-Methylthio-D-ribose transport via proton symport (periplasm)
   5-Methylthio-D-ribose [cytoplasm] + H+ [cytoplasm] -> 5-Methylthio-D-ribose [periplasm] + H+ [periplasm]

36. acetoacetate transport via proton symport  (periplasm)
   Acetoacetate [periplasm] + H+ [periplasm] <-> Acetoacetate [cytoplasm] + H+ [cytoplasm]
   Genes: atoE [b2223]

37. acetaldehyde reversible transport (periplasm)
   Acetaldehyde [periplasm] <-> Acetaldehyde [cytoplasm]
   Genes: none (spontaneous)

38. N-Acetyl-D-glucosamine transport via PEP:Pyr PTS  (periplasm)
   Phosphoenolpyruvate [cytoplasm] + N-Acetyl-D-glucosamine [periplasm] -> N-Acetyl-D-glucosamine 6-phosphate [cytoplasm] + Pyruvate [cytoplasm]
   Genes: (crr [b2417] and ptsG [b1101] and ptsH [b2415] and ptsI [b2416]) or (nagE [b0679] and ptsH [b2415] and ptsI [b2416])

39. pyruvate reversible transport via proton symport (periplasm)
   H+ [periplasm] + Pyruvate [periplasm] <-> H+ [cytoplasm] + Pyruvate [cytoplasm]

40. N-acetyl-D-mannosamine transport via PTS  (periplasm)
   Phosphoenolpyruvate [cytoplasm] + N-Acetyl-D-mannosamine [periplasm] -> N-Acetyl-D-mannosamine 6-phosphate [cytoplasm] + Pyruvate [cytoplasm]
   Genes: manX [b1817] and manY [b1818] and manZ [b1819] and ptsH [b2415] and ptsI [b2416]

41. N-acetylmuramate transport via PEP:Pyr PTS (periplasm)
   Phosphoenolpyruvate [cytoplasm] + N-Acetylmuramate [periplasm] -> N-acetylmuramate 6-phosphate [cytoplasm] + Pyruvate [cytoplasm]
   Genes: crr [b2417] and murP [b2429] and ptsH [b2415] and ptsI [b2416]

42. N-acetylneuraminate proton symport (periplasm)
   N-Acetylneuraminate [periplasm] + H+ [periplasm] -> N-Acetylneuraminate [cytoplasm] + H+ [cytoplasm]
   Genes: nanT [b3224]

43. O-Acetyl-L-serine export via facilitated transport
   O-Acetyl-L-serine [cytoplasm] -> O-Acetyl-L-serine [periplasm]
   Genes: eamB [b2578] or eamA [b1533]

44. acetate reversible transport via proton symport (periplasm)
   Acetate [periplasm] + H+ [periplasm] <-> Acetate [cytoplasm] + H+ [cytoplasm]

45. Na+/Acetate symport (periplasm)
   Acetate [periplasm] + Sodium [periplasm] -> Acetate [cytoplasm] + Sodium [cytoplasm]
   Genes: actP [b4067]

46. adenine transport via proton symport (reversible) (periplasm)
   Adenine [periplasm] + H+ [periplasm] <-> Adenine [cytoplasm] + H+ [cytoplasm]
   Genes: xanP [b3654] or adeP [b3714]

47. adenosine transport in via proton symport (periplasm)
   Adenosine [periplasm] + H+ [periplasm] -> Adenosine [cytoplasm] + H+ [cytoplasm]
   Genes: nupG [b2964] or nupC [b2393]

48. adenosine transport in via proton symport, reversible (periplasm)
   Adenosine [periplasm] + H+ [periplasm] <-> Adenosine [cytoplasm] + H+ [cytoplasm]
   Genes: xapB [b2406]

49. Adenosylcobalamin transport via ABC system (periplasm)
   ATP [cytoplasm] + H2O [cytoplasm] + Adenosylcobalamin [periplasm] -> Adenosylcobalamin [cytoplasm] + ADP [cytoplasm] + H+ [cytoplasm] + Phosphate [cytoplasm]
   Genes: btuC [b1711] and btuD [b1709] and btuF [b0158]

50. 2-oxoglutarate reversible transport via symport (periplasm)
   2-Oxoglutarate [periplasm] + H+ [periplasm] <-> 2-Oxoglutarate [cytoplasm] + H+ [cytoplasm]
   Genes: kgtP [b2587]

51. D-alanyl-D-alanine (DalaDala) transport via ABC system (periplasm)
   ATP [cytoplasm] + H2O [cytoplasm] + D-Alanyl-D-alanine [periplasm] -> ADP [cytoplasm] + D-Alanyl-D-alanine [cytoplasm] + H+ [cytoplasm] + Phosphate [cytoplasm]
   Genes: (ddpA [b1487] and ddpB [b1486] and ddpC [b1485] and ddpD [b1484] and ddpF [b1483]) or (dppA [b3544] and dppB [b3543] and dppC [b3542] and dppD [b3541] and dppF [b3540])

52. L-alanine transport via ABC system (periplasm)
   ATP [cytoplasm] + H2O [cytoplasm] + L-Alanine [periplasm] -> ADP [cytoplasm] + L-Alanine [cytoplasm] + H+ [cytoplasm] + Phosphate [cytoplasm]
   Genes: livF [b3454] and livG [b3455] and livH [b3457] and livJ [b3460] and livM [b3456]

53. L-alanine reversible transport via proton symport (periplasm)
   L-Alanine [periplasm] + H+ [periplasm] <-> L-Alanine [cytoplasm] + H+ [cytoplasm]

54. L-alanine transport in via proton symport (periplasm)
   L-Alanine [periplasm] + H+ [periplasm] -> L-Alanine [cytoplasm] + H+ [cytoplasm]
   Genes: cycA [b4208]

55. L-alanine transport in via sodium symport (periplasm)
   L-Alanine [periplasm] + Sodium [periplasm] -> L-Alanine [cytoplasm] + Sodium [cytoplasm]
   Genes: yaaJ [b0007]

56. allantoin transport in via proton symport (periplasm)
   Allantoin [periplasm] + H+ [periplasm] <-> Allantoin [cytoplasm] + H+ [cytoplasm]
   Genes: allW [b0511]

57. D-allose transport via ABC system (periplasm)
   ATP [cytoplasm] + H2O [cytoplasm] + D-Allose [periplasm] -> ADP [cytoplasm] + D-Allose [cytoplasm] + H+ [cytoplasm] + Phosphate [cytoplasm]
   Genes: alsA [b4087] and alsB [b4088] and alsC [b4086]

58. aerobactin transport via ABC system (periplasm)
   ATP [cytoplasm] + H2O [cytoplasm] + Aerobactin [periplasm] -> ADP [cytoplasm] + Aerobactin [cytoplasm] + H+ [cytoplasm] + Phosphate [cytoplasm]
   Genes: fhuB [b0153] and fhuC [b0151] and fhuD [b0152]

59. arbutin transport via PEP:Pyr PTS (periplasm)
   Phosphoenolpyruvate [cytoplasm] + Arbutin [periplasm] -> Arbutin 6-phosphate [cytoplasm] + Pyruvate [cytoplasm]
   Genes: (bglF [b3722] and ptsH [b2415] and ptsI [b2416]) or (ascF [b2715] and ptsH [b2415] and ptsI [b2416])

60. L-ascorbate transport via PEP:Pyr PTS (periplasm)
   Phosphoenolpyruvate [cytoplasm] + L-Ascorbate [periplasm] -> L-ascorbate-6-phosphate [cytoplasm] + Pyruvate [cytoplasm]
   Genes: ptsH [b2415] and ptsI [b2416] and ulaC [b4195] and ulaB [b4194] and ulaA [b4193]

61. L-asparagine transport via ABC system (periplasm)
   ATP [cytoplasm] + H2O [cytoplasm] + L-Asparagine [periplasm] -> ADP [cytoplasm] + L-Asparagine [cytoplasm] + H+ [cytoplasm] + Phosphate [cytoplasm]

62. L-asparagine reversible transport via proton symport (periplasm)
   L-Asparagine [periplasm] + H+ [periplasm] <-> L-Asparagine [cytoplasm] + H+ [cytoplasm]
   Genes: ansP [b1453]

63. arsenite efflux via ATP hydrolysis (periplasm), EC 3.6.3.16
   arsenite [cytoplasm] + ATP [cytoplasm] + H2O [cytoplasm] -> ADP [cytoplasm] + H+ [cytoplasm] + Phosphate [cytoplasm] + arsenite [periplasm]
   Genes: arsB [b3502]

64. L-aspartate transport via ABC system (periplasm), EC 3.6.3.21
   ATP [cytoplasm] + H2O [cytoplasm] + L-Aspartate [periplasm] -> ADP [cytoplasm] + L-Aspartate [cytoplasm] + H+ [cytoplasm] + Phosphate [cytoplasm]
   Genes: gltI [b0655] and gltJ [b0654] and gltK [b0653] and gltL [b0652]

65. L-aspartate transport in via proton symport (periplasm) reversible
   L-Aspartate [periplasm] + H+ [periplasm] <-> L-Aspartate [cytoplasm] + H+ [cytoplasm]

66. succinate:aspartate antiporter (periplasm)
   Succinate [cytoplasm] + L-Aspartate [periplasm] <-> L-Aspartate [cytoplasm] + Succinate [periplasm]
   Genes: dcuA [b4138] or dcuB [b4123] or dcuC [b0621] Closed in the default model.

67. succinate transport via proton symport (2 H) (periplasm)
   2 H+ [periplasm] + Succinate [periplasm] -> 2 H+ [cytoplasm] + Succinate [cytoplasm]
   Genes: dctA [b3528]

68. Citrate transport via succinate antiport (periplasm)
   Succinate [cytoplasm] + Citrate [periplasm] -> Citrate [cytoplasm] + Succinate [periplasm]
   Genes: citT [b0612]

69. citrate transport out via proton antiport (periplasm)
   Citrate [cytoplasm] + H+ [periplasm] -> H+ [cytoplasm] + Citrate [periplasm]

70. Succintate transport via proton symport (3 H) (periplasm)
   3 H+ [periplasm] + Succinate [periplasm] -> 3 H+ [cytoplasm] + Succinate [cytoplasm]
   Genes: dcuB [b4123] or dcuA [b4138]

71. succinate transport out via proton antiport (periplasm)
   Succinate [cytoplasm] + H+ [periplasm] -> H+ [cytoplasm] + Succinate [periplasm]

72. succinate:fumarate antiporter (periplasm)
   Succinate [cytoplasm] + Fumarate [periplasm] <-> Fumarate [cytoplasm] + Succinate [periplasm]
   Genes: dcuB [b4123] or dcuC [b0621] or dcuA [b4138] Closed in the default model.

73. succinate:malate antiporter (periplasm)
   Succinate [cytoplasm] + L-Malate [periplasm] <-> L-Malate [cytoplasm] + Succinate [periplasm]
   Genes: dcuA [b4138] or dcuB [b4123] or dcuC [b0621] Closed in the default model.

74. L-malate transport out via proton antiport (periplasm)
   L-Malate [cytoplasm] + H+ [periplasm] -> H+ [cytoplasm] + L-Malate [periplasm]

75. Malate transport via proton symport (2 H) (periplasm)
   2 H+ [periplasm] + L-Malate [periplasm] -> 2 H+ [cytoplasm] + L-Malate [cytoplasm]
   Genes: dctA [b3528]

76. Malate transport via proton symport (3 H) (periplasm)
   3 H+ [periplasm] + L-Malate [periplasm] -> 3 H+ [cytoplasm] + L-Malate [cytoplasm]
   Genes: dcuB [b4123] or dcuA [b4138]

77. succinate:D-tartrate antiporter (periplasm)
   Succinate [cytoplasm] + D-tartrate [periplasm] <-> D-tartrate [cytoplasm] + Succinate [periplasm]
   Genes: dcuB [b4123] Closed in the default model.

78. Tartrate/succinate antiporter (periplasm)
   Succinate [cytoplasm] + L-tartrate [periplasm] <-> L-tartrate [cytoplasm] + Succinate [periplasm]
   Genes: ttdT [b3063]

79. Aspartate transport via proton symport (2 H) (periplasm)
   L-Aspartate [periplasm] + 2 H+ [periplasm] -> L-Aspartate [cytoplasm] + 2 H+ [cytoplasm]
   Genes: dctA [b3528]

80. L-asparate transport via proton symport (3 H) (periplasm)
   L-Aspartate [periplasm] + 3 H+ [periplasm] -> L-Aspartate [cytoplasm] + 3 H+ [cytoplasm]
   Genes: dcuA [b4138] or dcuB [b4123]

81. L-aspartate transport in via proton symport (periplasm)
   L-Aspartate [periplasm] + H+ [periplasm] -> L-Aspartate [cytoplasm] + H+ [cytoplasm]
   Genes: gltP [b4077]

82. beta-alanine transport in via proton symport (periplasm)
   beta-Alanine [periplasm] + H+ [periplasm] -> beta-Alanine [cytoplasm] + H+ [cytoplasm]
   Genes: cycA [b4208]

83. Biotin transport via proton symport (periplasm)
   Biotin [periplasm] + H+ [periplasm] -> Biotin [cytoplasm] + H+ [cytoplasm]

84. butanesulfonate transport via ABC system (periplasm)
   ATP [cytoplasm] + H2O [cytoplasm] + butanesulfonate [periplasm] -> ADP [cytoplasm] + butanesulfonate [cytoplasm] + H+ [cytoplasm] + Phosphate [cytoplasm]
   Genes: (ssuA [b0936] and ssuB [b0933] and ssuC [b0934]) or (tauA [b0365] and tauB [b0366] and tauC [b0367])

85. Butyrate transport via proton symport, reversible (periplasm)
   Butyrate (n-C4:0) [periplasm] + H+ [periplasm] <-> Butyrate (n-C4:0) [cytoplasm] + H+ [cytoplasm]
   Genes: atoE [b2223]

86. Cobinamide transport via ABC system (uptake, periplasm), EC 3.6.3.33
   ATP [cytoplasm] + H2O [cytoplasm] + Cobinamide [periplasm] -> ADP [cytoplasm] + Cobinamide [cytoplasm] + H+ [cytoplasm] + Phosphate [cytoplasm]
   Genes: btuC [b1711] and btuD [b1709] and btuF [b0158]

87. Cob(1)alamin transport via ABC system (periplasm), EC 3.6.3.33
   ATP [cytoplasm] + H2O [cytoplasm] + Cob(I)alamin [periplasm] -> ADP [cytoplasm] + Cob(I)alamin [cytoplasm] + H+ [cytoplasm] + Phosphate [cytoplasm]
   Genes: btuC [b1711] and btuD [b1709] and btuF [b0158]

88. L-Cysteinylglycine (Cys-Gly) transport via ABC system (periplasm)
   ATP [cytoplasm] + H2O [cytoplasm] + Cys-Gly [periplasm] -> ADP [cytoplasm] + Cys-Gly [cytoplasm] + H+ [cytoplasm] + Phosphate [cytoplasm]
   Genes: dppA [b3544] and dppB [b3543] and dppC [b3542] and dppD [b3541] and dppF [b3540]

89. choline transport via ABC system (periplasm)
   ATP [cytoplasm] + H2O [cytoplasm] + Choline [periplasm] -> ADP [cytoplasm] + Choline [cytoplasm] + H+ [cytoplasm] + Phosphate [cytoplasm]
   Genes: yehW [b2128] and yehX [b2129] and yehY [b2130] and osmF [b2131]

90. choline transport via proton symport (periplasm)
   Choline [periplasm] + H+ [periplasm] -> Choline [cytoplasm] + H+ [cytoplasm]
   Genes: betT [b0314] or yeaV [b1801]

91. chitobiose transport via PEP:Pyr PTS (periplasm)
   Phosphoenolpyruvate [cytoplasm] + N,N'-diacetylchitobiose [periplasm] -> diacetylchitobiose-6-phosphate [cytoplasm] + Pyruvate [cytoplasm]
   Genes: ptsI [b2416]

92. CO2 transporter via diffusion (periplasm)
   CO2 [periplasm] <-> CO2 [cytoplasm]
   Genes: none (spontaneous)

93. coprogen transport via ABC system (periplasm)
   ATP [cytoplasm] + H2O [cytoplasm] + coprogen [periplasm] -> ADP [cytoplasm] + coprogen [cytoplasm] + H+ [cytoplasm] + Phosphate [cytoplasm]
   Genes: fhuB [b0153] and fhuC [b0151] and fhuD [b0152]

94. L-carnitine transport via ABC system (periplasm)
   ATP [cytoplasm] + H2O [cytoplasm] + L-Carnitine [periplasm] -> ADP [cytoplasm] + L-Carnitine [cytoplasm] + H+ [cytoplasm] + Phosphate [cytoplasm]
   Genes: proV [b2677] and proW [b2678] and proX [b2679]

95. L-carnitine outward transport (H+ antiport)
   L-Carnitine [periplasm] + H+ [periplasm] <-> L-Carnitine [cytoplasm] + H+ [cytoplasm]
   Genes: proP [b4111]

96. Carnitine/butyrobetaine antiporter (periplasm)
   gamma-butyrobetaine [cytoplasm] + L-Carnitine [periplasm] -> L-Carnitine [cytoplasm] + gamma-butyrobetaine [periplasm]
   Genes: caiT [b0040]

97. cytosine transport in via proton symport (periplasm)
   Cytosine [periplasm] + H+ [periplasm] -> Cytosine [cytoplasm] + H+ [cytoplasm]
   Genes: codB [b0336]

98. crotonobetaine transport via ABC system (periplasm)
   ATP [cytoplasm] + H2O [cytoplasm] + crotonobetaine [periplasm] -> ADP [cytoplasm] + crotonobetaine [cytoplasm] + H+ [cytoplasm] + Phosphate [cytoplasm]
   Genes: proV [b2677] and proW [b2678] and proX [b2679]

99. cronobetaine outward transport (H+ antiport)
   crotonobetaine [periplasm] + H+ [periplasm] <-> crotonobetaine [cytoplasm] + H+ [cytoplasm]
   Genes: proP [b4111]

100. Cyanate transport via proton symport (periplasm)
   Cyanate [periplasm] + H+ [periplasm] -> Cyanate [cytoplasm] + H+ [cytoplasm]
   Genes: cynX [b0341]

101. D-cysteine uptake via ABC system (periplasm)
   ATP [cytoplasm] + H2O [cytoplasm] + D-Cysteine [periplasm] -> ADP [cytoplasm] + D-Cysteine [cytoplasm] + H+ [cytoplasm] + Phosphate [cytoplasm]

102. cytidine transport in via proton symport (periplasm)
   Cytidine [periplasm] + H+ [periplasm] -> Cytidine [cytoplasm] + H+ [cytoplasm]
   Genes: nupC [b2393] or nupG [b2964]

103. cytidine transport in via proton symport, reversible (periplasm)
   Cytidine [periplasm] + H+ [periplasm] <-> Cytidine [cytoplasm] + H+ [cytoplasm]
   Genes: xapB [b2406]

104. D-lactate transport via proton symport (periplasm)
   H+ [periplasm] + D-Lactate [periplasm] <-> H+ [cytoplasm] + D-Lactate [cytoplasm]
   Genes: lldP [b3603] or glcA [b2975]

105. deoxyadenosine transport in via proton symport (periplasm)
   Deoxyadenosine [periplasm] + H+ [periplasm] -> Deoxyadenosine [cytoplasm] + H+ [cytoplasm]
   Genes: nupG [b2964] or nupC [b2393]

106. D-alanine transport in via proton symport (periplasm)
   D-Alanine [periplasm] + H+ [periplasm] -> D-Alanine [cytoplasm] + H+ [cytoplasm]
   Genes: cycA [b4208]

107. M-diaminopimelic acid ABC transport (periplasm)
   ATP [cytoplasm] + H2O [cytoplasm] + meso-2,6-Diaminoheptanedioate [periplasm] -> meso-2,6-Diaminoheptanedioate [cytoplasm] + ADP [cytoplasm] + H+ [cytoplasm] + Phosphate [cytoplasm]

108. deoxycytidine transport in via proton symport (periplasm)
   Deoxycytidine [periplasm] + H+ [periplasm] -> Deoxycytidine [cytoplasm] + H+ [cytoplasm]
   Genes: nupC [b2393] or nupG [b2964]

109. 2-dehydro-3-deoxy-D-gluconate transport via proton symport, reversible (periplasm)
   2-Dehydro-3-deoxy-D-gluconate [periplasm] + H+ [periplasm] <-> 2-Dehydro-3-deoxy-D-gluconate [cytoplasm] + H+ [cytoplasm]
   Genes: kdgT [b3909]

110. deoxyguanosine transport in via proton symport (periplasm)
   Deoxyguanosine [periplasm] + H+ [periplasm] -> Deoxyguanosine [cytoplasm] + H+ [cytoplasm]
   Genes: nupG [b2964]

111. Dihydroxyacetone transport via facilitated diffusion (periplasm)
   Dihydroxyacetone [periplasm] <-> Dihydroxyacetone [cytoplasm]

112. deoxyinosine transport in via proton symport (periplasm)
   Deoxyinosine [periplasm] + H+ [periplasm] -> Deoxyinosine [cytoplasm] + H+ [cytoplasm]
   Genes: nupG [b2964]

113. Dimethyl sulfoxide transport via diffusion (periplasm)
   Dimethyl sulfoxide [periplasm] <-> Dimethyl sulfoxide [cytoplasm]
   Genes: none (spontaneous)

114. D-serine transport in via proton symport (periplasm)
   H+ [periplasm] + D-Serine [periplasm] -> H+ [cytoplasm] + D-Serine [cytoplasm]
   Genes: cycA [b4208]

115. deoxyuridine transport in via proton symport (periplasm)
   Deoxyuridine [periplasm] + H+ [periplasm] -> Deoxyuridine [cytoplasm] + H+ [cytoplasm]
   Genes: nupG [b2964] or nupC [b2393]

116. ethanolamine transport in via proton symport
   Ethanolamine [periplasm] + H+ [periplasm] -> Ethanolamine [cytoplasm] + H+ [cytoplasm]

117. ethanesulfonate transport via ABC system (periplasm)
   ATP [cytoplasm] + H2O [cytoplasm] + ethanesulfonate [periplasm] -> ADP [cytoplasm] + ethanesulfonate [cytoplasm] + H+ [cytoplasm] + Phosphate [cytoplasm]
   Genes: ssuA [b0936] and ssuB [b0933] and ssuC [b0934]

118. ethanol reversible transport via diffusion (periplasm)
   Ethanol [periplasm] <-> Ethanol [cytoplasm]
   Genes: none (spontaneous)

119. Fructose-6-phosphate transport via phosphate antiport (periplasm)
   2 Phosphate [cytoplasm] + D-Fructose 6-phosphate [periplasm] -> D-Fructose 6-phosphate [cytoplasm] + 2 Phosphate [periplasm]
   Genes: uhpT [b3666]

120. formaldehyde transport via diffusion (periplasm)
   Formaldehyde [periplasm] <-> Formaldehyde [cytoplasm]
   Genes: none (spontaneous)

121. enterochelin transport (secretion)
   Enterochelin [cytoplasm] + H+ [periplasm] -> H+ [cytoplasm] + Enterochelin [periplasm]
   Genes: entS [b0591]

122. Fructoselysine transport via proton symport (periplasm)
   fructoselysine [periplasm] + H+ [periplasm] -> fructoselysine [cytoplasm] + H+ [cytoplasm]
   Genes: frlA [b3370]

123. D-fructuronate transport via proton symport, reversible (periplasm)
   D-Fructuronate [periplasm] + H+ [periplasm] <-> D-Fructuronate [cytoplasm] + H+ [cytoplasm]
   Genes: gntP [b4321]

124. Fructose transport via PEP:Pyr PTS (f6p generating) (periplasm)
   Phosphoenolpyruvate [cytoplasm] + D-Fructose [periplasm] -> D-Fructose 6-phosphate [cytoplasm] + Pyruvate [cytoplasm]
   Genes: manX [b1817] and manY [b1818] and manZ [b1819] and ptsH [b2415] and ptsI [b2416]

125. D-fructose transport via PEP:Pyr PTS (periplasm)
   Phosphoenolpyruvate [cytoplasm] + D-Fructose [periplasm] -> D-Fructose 1-phosphate [cytoplasm] + Pyruvate [cytoplasm]
   Genes: fruA [b2167] and fruB [b2169] and ptsH [b2415] and ptsI [b2416]

126. L-fucose transport via proton symport (periplasm)
   L-Fucose [periplasm] + H+ [periplasm] <-> L-Fucose [cytoplasm] + H+ [cytoplasm]
   Genes: fucP [b2801]

127. Fumarate transport via proton symport (2 H) (periplasm)
   Fumarate [periplasm] + 2 H+ [periplasm] -> Fumarate [cytoplasm] + 2 H+ [cytoplasm]
   Genes: dctA [b3528]

128. Fumarate transport via proton symport (3 H) (periplasm)
   Fumarate [periplasm] + 3 H+ [periplasm] -> Fumarate [cytoplasm] + 3 H+ [cytoplasm]
   Genes: dcuA [b4138] or dcuB [b4123] or dcuC [b0621]

129. sn-glycerol-3-phosphocholine transport via ABC system (periplasm)
   ATP [cytoplasm] + H2O [cytoplasm] + sn-Glycero-3-phosphocholine [periplasm] -> ADP [cytoplasm] + sn-Glycero-3-phosphocholine [cytoplasm] + H+ [cytoplasm] + Phosphate [cytoplasm]
   Genes: ugpA [b3452] and ugpB [b3453] and ugpC [b3450] and ugpE [b3451]

130. sn-glycerol-3-phosphoethanolamine transport via ABC system (periplasm)
   ATP [cytoplasm] + H2O [cytoplasm] + sn-Glycero-3-phosphoethanolamine [periplasm] -> ADP [cytoplasm] + sn-Glycero-3-phosphoethanolamine [cytoplasm] + H+ [cytoplasm] + Phosphate [cytoplasm]
   Genes: ugpA [b3452] and ugpB [b3453] and ugpC [b3450] and ugpE [b3451]

131. sn-glycerol-3-phosphoglycerol transport via ABC system (periplasm)
   ATP [cytoplasm] + H2O [cytoplasm] + Glycerophosphoglycerol [periplasm] -> ADP [cytoplasm] + Glycerophosphoglycerol [cytoplasm] + H+ [cytoplasm] + Phosphate [cytoplasm]
   Genes: ugpA [b3452] and ugpB [b3453] and ugpC [b3450] and ugpE [b3451]

132. sn-glycerol-3-phosphoethanolamine transport via ABC system (periplasm)
   ATP [cytoplasm] + H2O [cytoplasm] + sn-Glycero-3-phospho-1-inositol [periplasm] -> ADP [cytoplasm] + sn-Glycero-3-phospho-1-inositol [cytoplasm] + H+ [cytoplasm] + Phosphate [cytoplasm]
   Genes: ugpA [b3452] and ugpB [b3453] and ugpC [b3450] and ugpE [b3451]

133. sn-glycerol-3-phosphoserine transport via ABC system (periplasm)
   ATP [cytoplasm] + H2O [cytoplasm] + Glycerophosphoserine [periplasm] -> ADP [cytoplasm] + Glycerophosphoserine [cytoplasm] + H+ [cytoplasm] + Phosphate [cytoplasm]
   Genes: ugpA [b3452] and ugpB [b3453] and ugpC [b3450] and ugpE [b3451]

134. Glucose-6-phosphate transport via phosphate antiport (periplasm)
   2 Phosphate [cytoplasm] + D-Glucose 6-phosphate [periplasm] -> D-Glucose 6-phosphate [cytoplasm] + 2 Phosphate [periplasm]
   Genes: uhpT [b3666]

135. L-galactonate transport via proton symport (periplasm)
   L-Galactonate [periplasm] + H+ [periplasm] -> L-Galactonate [cytoplasm] + H+ [cytoplasm]
   Genes: lgoT [b4356]

136. D-galactonate transport via proton symport (periplasm)
   D-Galactonate [periplasm] + H+ [periplasm] -> D-Galactonate [cytoplasm] + H+ [cytoplasm]
   Genes: dgoT [b3691]

137. D-galactarte transport via proton symport, reversible (periplasm)
   D-Galactarate [periplasm] + H+ [periplasm] <-> D-Galactarate [cytoplasm] + H+ [cytoplasm]
   Genes: gudP [b2789] or garP [b3127]

138. Galactitol transport via PEP:Pyr PTS (periplasm)
   Phosphoenolpyruvate [cytoplasm] + Galactitol [periplasm] -> Galactitol 1-phosphate [cytoplasm] + Pyruvate [cytoplasm]
   Genes: gatA [b2094] and gatB [b2093] and gatC [b2092] and ptsH [b2415] and ptsI [b2416]

139. D-galacturonate transport via proton symport, reversible (periplasm)
   D-Galacturonate [periplasm] + H+ [periplasm] <-> D-Galacturonate [cytoplasm] + H+ [cytoplasm]
   Genes: exuT [b3093]

140. D-galactose transport via ABC system (periplasm), EC 3.6.3.17
   ATP [cytoplasm] + H2O [cytoplasm] + D-Galactose [periplasm] -> ADP [cytoplasm] + D-Galactose [cytoplasm] + H+ [cytoplasm] + Phosphate [cytoplasm]
   Genes: (mglA [b2149] and mglB [b2150] and mglC [b2148]) or (yjfF [b4231] and ytfQ [b4227] and ytfR [b4485] and ytfT [b4230])

141. D-galactose transport in via proton symport (periplasm)
   D-Galactose [periplasm] + H+ [periplasm] -> D-Galactose [cytoplasm] + H+ [cytoplasm]
   Genes: galP [b2943]

142. D-Glucosamine 6-phosphate transport via phosphate antiport (periplasm)
   2 Phosphate [cytoplasm] + D-Glucosamine 6-phosphate [periplasm] -> D-Glucosamine 6-phosphate [cytoplasm] + 2 Phosphate [periplasm]
   Genes: uhpT [b3666]

143. D-glucosamine transport via PEP:Pyr PTS (periplasm)
   Phosphoenolpyruvate [cytoplasm] + D-Glucosamine [periplasm] -> D-Glucosamine 6-phosphate [cytoplasm] + Pyruvate [cytoplasm]
   Genes: manX [b1817] and manY [b1818] and manZ [b1819] and ptsH [b2415] and ptsI [b2416]

144. D-gluconate transport via proton symport, reversible (periplasm)
   D-Gluconate [periplasm] + H+ [periplasm] <-> D-Gluconate [cytoplasm] + H+ [cytoplasm]
   Genes: gntP [b4321] or gntU [b4476] or gntT [b3415] or idnT [b4265]

145. D-glucarate transport via proton symport, reversible (periplasm)
   D-Glucarate [periplasm] + H+ [periplasm] <-> D-Glucarate [cytoplasm] + H+ [cytoplasm]
   Genes: garP [b3127] or gudP [b2789]

146. D-glucuronate transport via proton symport, reversible (periplasm)
   D-Glucuronate [periplasm] + H+ [periplasm] <-> D-Glucuronate [cytoplasm] + H+ [cytoplasm]
   Genes: kdgT [b3909] or exuT [b3093]

147. D-glucose transport via ABC system (periplasm), EC 3.6.3.17
   ATP [cytoplasm] + H2O [cytoplasm] + D-Glucose [periplasm] -> ADP [cytoplasm] + D-Glucose [cytoplasm] + H+ [cytoplasm] + Phosphate [cytoplasm]
   Genes: mglA [b2149] and mglB [b2150] and mglC [b2148]

148. D-glucose transport via PEP:Pyr PTS (periplasm)
   Phosphoenolpyruvate [cytoplasm] + D-Glucose [periplasm] -> D-Glucose 6-phosphate [cytoplasm] + Pyruvate [cytoplasm] + Experimental reaction 1 token [cytoplasm]
   Genes: (crr [b2417] and malX [b1621] and ptsH [b2415] and ptsI [b2416]) or (crr [b2417] and ptsG [b1101] and ptsH [b2415] and ptsI [b2416]) or (manX [b1817] and manY [b1818] and manZ [b1819] and ptsH [b2415] and ptsI [b2416])

149. D-glucose transport in via proton symport (periplasm)
   D-Glucose [periplasm] + H+ [periplasm] -> D-Glucose [cytoplasm] + H+ [cytoplasm]
   Genes: galP [b2943]

150. L-glutamine transport via ABC system (periplasm), EC 3.6.3.21
   ATP [cytoplasm] + H2O [cytoplasm] + L-Glutamine [periplasm] -> ADP [cytoplasm] + L-Glutamine [cytoplasm] + H+ [cytoplasm] + Phosphate [cytoplasm]
   Genes: glnH [b0811] and glnP [b0810] and glnQ [b0809]

151. L-glutamate transport via ABC system (periplasm), EC 3.6.3.21
   ATP [cytoplasm] + H2O [cytoplasm] + L-Glutamate [periplasm] -> ADP [cytoplasm] + L-Glutamate [cytoplasm] + H+ [cytoplasm] + Phosphate [cytoplasm]
   Genes: gltI [b0655] and gltJ [b0654] and gltK [b0653] and gltL [b0652]

152. 4-aminobutyrate/glutamate antiport (periplasm)
   4-Aminobutanoate [cytoplasm] + L-Glutamate [periplasm] <-> L-Glutamate [cytoplasm] + 4-Aminobutanoate [periplasm]
   Genes: gadC [b1492]

153. 4-aminobutyrate transport in via proton symport (periplasm)
   4-Aminobutanoate [periplasm] + H+ [periplasm] -> 4-Aminobutanoate [cytoplasm] + H+ [cytoplasm]
   Genes: gabP [b2663]

154. L-glutamate transport via proton symport, reversible (periplasm)
   L-Glutamate [periplasm] + H+ [periplasm] <-> L-Glutamate [cytoplasm] + H+ [cytoplasm]
   Genes: gltP [b4077]

155. Na+/glutamate symport (periplasm)
   L-Glutamate [periplasm] + Sodium [periplasm] -> L-Glutamate [cytoplasm] + Sodium [cytoplasm]
   Genes: gltS [b3653]

156. Glyceraldehyde facilitated diffusion (periplasm)
   D-Glyceraldehyde [periplasm] <-> D-Glyceraldehyde [cytoplasm]
   Genes: glpF [b3927]

157. Glycine betaine transport via ABC system (periplasm)
   ATP [cytoplasm] + H2O [cytoplasm] + Glycine betaine [periplasm] -> ADP [cytoplasm] + Glycine betaine [cytoplasm] + H+ [cytoplasm] + Phosphate [cytoplasm]
   Genes: yehW [b2128] and yehX [b2129] and yehY [b2130] and osmF [b2131]

158. Glycine betaine transport via proton symport (periplasm)
   Glycine betaine [periplasm] + H+ [periplasm] -> Glycine betaine [cytoplasm] + H+ [cytoplasm]
   Genes: yeaV [b1801] or proP [b4111]

159. sn-Glycerol 2-phosphate transport via ABC system (periplasm)
   ATP [cytoplasm] + H2O [cytoplasm] + Glycerol 2-phosphate [periplasm] -> ADP [cytoplasm] + Glycerol 2-phosphate [cytoplasm] + H+ [cytoplasm] + Phosphate [cytoplasm]
   Genes: ugpA [b3452] and ugpB [b3453] and ugpC [b3450] and ugpE [b3451]

160. sn-Glycerol 3-phosphate transport via ABC system (periplasm), EC 3.6.3.20
   ATP [cytoplasm] + H2O [cytoplasm] + Glycerol 3-phosphate [periplasm] -> ADP [cytoplasm] + Glycerol 3-phosphate [cytoplasm] + H+ [cytoplasm] + Phosphate [cytoplasm]
   Genes: ugpA [b3452] and ugpB [b3453] and ugpC [b3450] and ugpE [b3451]

161. Glycerol-3-phosphate : phosphate antiporter (periplasm)
   Phosphate [cytoplasm] + Glycerol 3-phosphate [periplasm] -> Glycerol 3-phosphate [cytoplasm] + Phosphate [periplasm]
   Genes: glpT [b2240]

162. D-glycerate transport via proton symport, reversible (periplasm)
   (R)-Glycerate [periplasm] + H+ [periplasm] <-> (R)-Glycerate [cytoplasm] + H+ [cytoplasm]
   Genes: gudP [b2789] or garP [b3127]

163. glycolate transport via proton symport, reversible (periplasm)
   Glycolate [periplasm] + H+ [periplasm] <-> Glycolate [cytoplasm] + H+ [cytoplasm]
   Genes: lldP [b3603] or glcA [b2975]

164. glycolate transport via sodium symport (periplasm)
   Glycolate [periplasm] + Sodium [periplasm] -> Glycolate [cytoplasm] + Sodium [cytoplasm]
   Genes: actP [b4067]

165. glycerol transport via channel (periplasm)
   Glycerol [cytoplasm] <-> Glycerol [periplasm]
   Genes: glpF [b3927] (can also be spontaneous)

166. glycine transport in via proton symport (periplasm)
   Glycine [periplasm] + H+ [periplasm] -> Glycine [cytoplasm] + H+ [cytoplasm]
   Genes: cycA [b4208] or yeaV [b1801]

167. glycine reversible transport via proton symport (periplasm)
   Glycine [periplasm] + H+ [periplasm] <-> Glycine [cytoplasm] + H+ [cytoplasm]

168. glycine transport in via sodium symport (periplasm)
   Glycine [periplasm] + Sodium [periplasm] -> Glycine [cytoplasm] + Sodium [cytoplasm]
   Genes: yaaJ [b0007]

169. guanosine transport in via proton symport (periplasm)
   Guanosine [periplasm] + H+ [periplasm] -> Guanosine [cytoplasm] + H+ [cytoplasm]
   Genes: nupG [b2964]

170. guanine transport in via proton symport (periplasm)
   Guanine [periplasm] + H+ [periplasm] -> Guanine [cytoplasm] + H+ [cytoplasm]
   Genes: xanP [b3654]

171. Guanine transport via diffusion (periplasm)
   Guanine [periplasm] <-> Guanine [cytoplasm]

172. H2O transport via diffusion (periplasm)
   H2O [periplasm] <-> H2O [cytoplasm]
   Genes: aqpZ [b0875] (can also be spontaneous)

173. h2s transport (periplasm)
   Hydrogen sulfide [cytoplasm] -> Hydrogen sulfide [periplasm]
   Genes: none (spontaneous)

Subsystem: Transport, Inner Membrane